Path2Models BMID000000142570: Streptomycin biosynthesis
Organism: Pseudomonas putida (strain DOT-T1E)
7 reactions and 11 genes.
The model assigns no subsystems; reactions are grouped by the KEGG pathway of their KEGG reaction, so a group may be only a fragment of its pathway. Arrows are two-way because the pipeline did not curate directions.

reaction | equation | compartment | EC | gene rule | PMID
MNXR2720_i: ATP:D-glucose 6-phosphotransferase | H(+) + beta-D-glucose 6-phosphate(2-) + ADP <-> ATP + D-glucopyranose | intracellular | 2.7.1.1, 2.7.1.2 | T1E_1988 | -
MNXR3546_i: 1D-myo-Inositol 3-phosphate phosphohydrolase | H2O + 1D-myo-inositol 3-phosphate(2-) <-> myo-inositol + phosphate | intracellular | 3.1.3.25 | T1E_4162 | -
MNXR19172_i: dTDP-6-deoxy-L-talose:NADP+ 4-oxidoreductase | H(+) + dTDP-4-dehydro-6-deoxy-L-mannose(2-) + NADPH <-> NADP(+) + dTDP-6-deoxy-beta-L-mannose | intracellular | 1.1.1.133, 1.1.1.134 | T1E_3037 or T1E_3502 | -
MNXR20325_i: dTDP-4-dehydro-6-deoxy-D-glucose 3,5-epimerase | dTDP-4-dehydro-6-deoxy-L-mannose(2-) <-> dTDP-4-dehydro-6-deoxy-alpha-D-glucose | intracellular | 5.1.3.13 | T1E_2502 or T1E_3035 | -
MNXR5009_i: dTDPglucose 4,6-hydro-lyase | H2O + dTDP-4-dehydro-6-deoxy-alpha-D-glucose <-> dTDP-alpha-D-glucose | intracellular | 4.2.1.46 | T1E_3038 | -
MNXR31449_i: dTTP:alpha-D-glucose-1-phosphate thymidylyltransferase | H(+) + diphosphate(3-) + dTDP-alpha-D-glucose <-> H(+) + dTTP(3-) + alpha-D-glucose 1-phosphate(2-) | intracellular | 2.7.7.24, 2.7.7.33 | T1E_3036 | -
MNXR53829_i: alpha-D-Glucose 1-phosphate 1,6-phosphomutase | beta-D-glucose 6-phosphate(2-) <-> alpha-D-glucose 1-phosphate(2-) | intracellular | 5.4.2.2, 5.4.2.5 | T1E_2283 or T1E_3027 or T1E_4704 | -